Transport, ABC system in an organism or community that the file does not name
Subsystem of 1252 (emmaatlls/git_repository_emma), a genome-scale metabolic model of an organism or community that the file does not name. It holds 15 reactions and 4 genes.
The model file names no subsystems; reactions are grouped by the subsystem or pathway that their identifiers have in BiGG, VMH, KEGG or MetaCyc, so a group may be only a fragment of its pathway.

1. GABA transport via ABC system  periplasm
   4-Aminobutanoate [periplasm] + ATP [cytosol] + H2O [cytosol] => 4-Aminobutanoate [cytosol] + ADP [cytosol] + H+ [cytosol] + Phosphate [cytosol]
   Genes: JKJOLH_03484

2. L Alaninylhistidine  Ala His  transport via ABC system  periplasm
   L alaninylhistidine [periplasm] + ATP [cytosol] + H2O [cytosol] => ADP [cytosol] + L alaninylhistidine [cytosol] + H+ [cytosol] + Phosphate [cytosol]

3. L Alaninylleucine  Ala Leu  transport via ABC system  periplasm
   L alaninylleucine [periplasm] + ATP [cytosol] + H2O [cytosol] => ADP [cytosol] + L alaninylleucine [cytosol] + H+ [cytosol] + Phosphate [cytosol]

4. L Alaninylthreonine  Ala thr  transport via ABC system  periplasm
   L alaninylthreonine [periplasm] + ATP [cytosol] + H2O [cytosol] => ADP [cytosol] + L alaninylthreonine [cytosol] + H+ [cytosol] + Phosphate [cytosol]

5. L Alaninyltryptophan  Ala Trp  transport via ABC system  periplasm
   L alaninyltryptophan [periplasm] + ATP [cytosol] + H2O [cytosol] => ADP [cytosol] + L alaninyltryptophan [cytosol] + H+ [cytosol] + Phosphate [cytosol]

6. L Glycinylglutamine  Gly Gln  transport via ABC system  periplasm
   ATP [cytosol] + L glycinylglutamine [periplasm] + H2O [cytosol] => ADP [cytosol] + L glycinylglutamine [cytosol] + H+ [cytosol] + Phosphate [cytosol]

7. L Glycinylglutamate  Gly Glu  transport via ABC system  periplasm
   ATP [cytosol] + L glycinylglutamate [periplasm] + H2O [cytosol] => ADP [cytosol] + L glycinylglutamate [cytosol] + H+ [cytosol] + Phosphate [cytosol]

8. L Glycinylmethionine  Gly Met  transport via ABC system  periplasm
   ATP [cytosol] + L Glycinylmethionine [periplasm] + H2O [cytosol] => ADP [cytosol] + L Glycinylmethionine [cytosol] + H+ [cytosol] + Phosphate [cytosol]

9. L Glycinilphenylalanin  Gly Phe  transport via ABC system  periplasm
   ATP [cytosol] + Glycylphenylalanine [periplasm] + H2O [cytosol] => ADP [cytosol] + Glycylphenylalanine [cytosol] + H+ [cytosol] + Phosphate [cytosol]

10. L Glycinylserine  Gly Ser  transport via ABC system  periplasm
   ATP [cytosol] + L glycinylserine [periplasm] + H2O [cytosol] => ADP [cytosol] + L glycinylserine [cytosol] + H+ [cytosol] + Phosphate [cytosol]

11. L Histidinylglycine  His Gly  transport via ABC system  periplasm
   ATP [cytosol] + H2O [cytosol] + L histidinylglycine [periplasm] => ADP [cytosol] + H+ [cytosol] + L histidinylglycine [cytosol] + Phosphate [cytosol]

12. L Histidinylhistidine  His His  transport via ABC system  periplasm
   ATP [cytosol] + H2O [cytosol] + L histidinylhistidine [periplasm] => ADP [cytosol] + H+ [cytosol] + L histidinylhistidine [cytosol] + Phosphate [cytosol]

13. L leucylleucine  leuleu  transport via ABC system  periplasm
   ATP [cytosol] + H2O [cytosol] + Leucylleucine [periplasm] => ADP [cytosol] + H+ [cytosol] + Leucylleucine [cytosol] + Phosphate [cytosol]

14. Phenylacetaldehyde transport via ABC system  periplasm
   ATP [cytosol] + H2O [cytosol] + Phenylacetaldehyde [periplasm] => ADP [cytosol] + H+ [cytosol] + Phenylacetaldehyde [cytosol] + Phosphate [cytosol]
   Genes: JKJOLH_03472

15. Siroheme transport via ABC system  periplasm to cytosol
   ATP [cytosol] + H2O [cytosol] + Siroheme [periplasm] => ADP [cytosol] + H+ [cytosol] + Phosphate [cytosol] + Siroheme [cytosol]
   Genes: JKJOLH_00911 and JKJOLH_00912

Genes: JKJOLH_03484, JKJOLH_03472, JKJOLH_00911, JKJOLH_00912